A KEGG organism pathway
Organism: Staphylococcus aureus subsp. aureus JKD6159 (CA-MRSA) (Prokaryotes > Bacteria > Bacilli > Staphylococcus) (part 2 of 6)
Derived from the reference map by orthology, which does not show that the pathway is active here.

Reaction sequence 9
Step 6: 5-Amino-6-(1-D-ribitylamino)uracil + L-3,4-Dihydroxybutan-2-one 4-phosphate <=> 6,7-Dimethyl-8-(D-ribityl)lumazine. 5-Amino-6-(1-D-ribitylamino)uracil + L-3,4-Dihydroxybutan-2-one 4-phosphate <=> 6,7-Dimethyl-8-(D-ribityl)lumazine + 2 H2O + Orthophosphate (R04457, EC 2.5.1.78). Catalysed by 6,7-dimethyl-8-ribityllumazine synthase: ribE (SAA6159_01688).
Step 7: 6,7-Dimethyl-8-(D-ribityl)lumazine <=> Riboflavin. 2 6,7-Dimethyl-8-(D-ribityl)lumazine <=> Riboflavin + 5-Amino-6-(1-D-ribitylamino)uracil (R00066, EC 2.5.1.9). Catalysed by riboflavin synthase: SAA6159_01690.
Step 8: Riboflavin <=> FMN. ATP + Riboflavin <=> ADP + FMN (R00549, EC 2.7.1.26). Catalysed by riboflavin kinase / FMN adenylyltransferase: ribF (SAA6159_01127).
Step 9: FMN <=> FAD. ATP + FMN <=> Diphosphate + FAD (R00161, EC 2.7.7.2). Catalysed by riboflavin kinase / FMN adenylyltransferase: ribF.

Reaction sequence 10
Step 1: Oxaloacetate <=> Phosphoenolpyruvate. ATP + Oxaloacetate <=> ADP + Phosphoenolpyruvate + CO2 (R00341, EC 4.1.1.49). Catalysed by phosphoenolpyruvate carboxykinase (ATP): pckA (SAA6159_01709).
Step 2: Phosphoenolpyruvate <=> 2-Phospho-D-glycerate. Reaction R00658 (eno), as in step 9 of reaction sequence 7.
Step 3: 2-Phospho-D-glycerate <=> 3-Phospho-D-glycerate. Reaction R01518 (SAA6159_00350, SAA6159_02317, gpmI), as in step 8 of reaction sequence 7.
Step 4: 3-Phospho-D-glycerate <=> 3-Phospho-D-glyceroyl phosphate. Reaction R01512 (SAA6159_00730), as in step 7 of reaction sequence 7.
Step 5: 3-Phospho-D-glyceroyl phosphate <=> D-Glyceraldehyde 3-phosphate. Reaction R01061 (gap), as in step 6 of reaction sequence 7. Alternatively: Reaction R01063 (gap), as in step 6 of reaction sequence 7.
Step 6: D-Glyceraldehyde 3-phosphate <=> Glycerone phosphate. Reaction R01015 (tpiA), as in step 5 of reaction sequence 7.
Step 7: Glycerone phosphate + D-Glyceraldehyde 3-phosphate <=> D-Fructose 1,6-bisphosphate. Reaction R01068 (SAA6159_02502, SAA6159_02039), as in step 4 of reaction sequence 7.
Step 8: D-Fructose 1,6-bisphosphate <=> D-Fructose 6-phosphate. D-Fructose 1,6-bisphosphate + H2O <=> D-Fructose 6-phosphate + Orthophosphate (R00762, EC 3.1.3.11). Catalysed by fructose-1,6-bisphosphatase III: SAA6159_02412.

Reaction sequence 11
Step 1: Chorismate <=> Isochorismate (R01717, EC 5.4.4.2). Catalysed by menaquinone-specific isochorismate synthase: SAA6159_00899.
Step 2: Isochorismate <=> 2-Succinyl-5-enolpyruvyl-6-hydroxy-3-cyclohexene-1-carboxylate. Isochorismate + 2-Oxoglutarate <=> 2-Succinyl-5-enolpyruvyl-6-hydroxy-3-cyclohexene-1-carboxylate + CO2 (R08165, EC 2.2.1.9). Catalysed by 2-succinyl-5-enolpyruvyl-6-hydroxy-3-cyclohexene-1-carboxylate synthase: menD (SAA6159_00900).
Step 3: 2-Succinyl-5-enolpyruvyl-6-hydroxy-3-cyclohexene-1-carboxylate <=> (1R,6R)-6-Hydroxy-2-succinylcyclohexa-2,4-diene-1-carboxylate. 2-Succinyl-5-enolpyruvyl-6-hydroxy-3-cyclohexene-1-carboxylate <=> (1R,6R)-6-Hydroxy-2-succinylcyclohexa-2,4-diene-1-carboxylate + Pyruvate (R08166, EC 4.2.99.20). Catalysed by 2-succinyl-6-hydroxy-2,4-cyclohexadiene-1-carboxylate synthase: menH (SAA6159_00901).
Step 4: (1R,6R)-6-Hydroxy-2-succinylcyclohexa-2,4-diene-1-carboxylate <=> 2-Succinylbenzoate. 2-Succinylbenzoate + H2O <=> (1R,6R)-6-Hydroxy-2-succinylcyclohexa-2,4-diene-1-carboxylate (R04031, EC 4.2.1.113). Catalysed by o-succinylbenzoate synthase: menC (SAA6159_01713).
Step 5: 2-Succinylbenzoate <=> 2-Succinylbenzoyl-CoA. ATP + 2-Succinylbenzoate + CoA <=> AMP + Diphosphate + 2-Succinylbenzoyl-CoA (R04030, EC 6.2.1.26). Catalysed by o-succinylbenzoate---CoA ligase: menE (SAA6159_01714).
Step 6: 2-Succinylbenzoyl-CoA <=> 1,4-Dihydroxy-2-naphthoyl-CoA. 2-Succinylbenzoyl-CoA <=> 1,4-Dihydroxy-2-naphthoyl-CoA + H2O (R07263, EC 4.1.3.36). Catalysed by naphthoate synthase: menB (SAA6159_00902).
Step 7: 1,4-Dihydroxy-2-naphthoyl-CoA <=> 1,4-Dihydroxy-2-naphthoate. 1,4-Dihydroxy-2-naphthoyl-CoA + H2O <=> 1,4-Dihydroxy-2-naphthoate + CoA (R07262, EC 3.1.2.28). Catalysed by 1,4-dihydroxy-2-naphthoyl-CoA hydrolase: SAA6159_00803.
Step 8: 1,4-Dihydroxy-2-naphthoate + all-trans-Polyprenyl diphosphate <=> Demethylmenaquinol. all-trans-Polyprenyl diphosphate + 1,4-Dihydroxy-2-naphthoate <=> Demethylmenaquinol + Diphosphate + CO2 (R10757, EC 2.5.1.74). Catalysed by 1,4-dihydroxy-2-naphthoate polyprenyltransferase: SAA6159_00898.
Step 9: Demethylmenaquinol <=> Menaquinol. Demethylmenaquinol + S-Adenosyl-L-methionine <=> Menaquinol + S-Adenosyl-L-homocysteine (R09736, EC 2.1.1.163). Catalysed by demethylmenaquinone methyltransferase / 2-methoxy-6-polyprenyl-1,4-benzoquinol methylase: SAA6159_01335.

Reaction sequence 12
Step 1: L-Glutamyl-tRNA(Glu) <=> (S)-4-Amino-5-oxopentanoate. L-Glutamyl-tRNA(Glu) + NADPH + H+ <=> (S)-4-Amino-5-oxopentanoate + tRNA(Glu) + NADP+ (R04109, EC 1.2.1.70). Catalysed by glutamyl-tRNA reductase: hemA (SAA6159_01597).
Step 2: (S)-4-Amino-5-oxopentanoate <=> 5-Aminolevulinate. 5-Aminolevulinate <=> (S)-4-Amino-5-oxopentanoate (R02272, EC 5.4.3.8). Catalysed by glutamate-1-semialdehyde 2,1-aminomutase: hemL (SAA6159_01592), SAA6159_01795.
Step 3: 5-Aminolevulinate <=> Porphobilinogen. 2 5-Aminolevulinate <=> Porphobilinogen + 2 H2O (R00036, EC 4.2.1.24). Catalysed by porphobilinogen synthase: hemB (SAA6159_01593).
Step 4: Porphobilinogen <=> Hydroxymethylbilane. 4 Porphobilinogen + H2O <=> Hydroxymethylbilane + 4 Ammonia (R00084, EC 2.5.1.61). Catalysed by hydroxymethylbilane synthase: hemC (SAA6159_01595).
Step 5: Hydroxymethylbilane <=> Uroporphyrinogen III. Hydroxymethylbilane <=> Uroporphyrinogen III + H2O (R03165, EC 4.2.1.75). Catalysed by uroporphyrinogen-III synthase: SAA6159_01594.
Step 6: Uroporphyrinogen III <=> Coproporphyrinogen III. Uroporphyrinogen III <=> Coproporphyrinogen III + 4 CO2 (R03197, EC 4.1.1.37). Catalysed by uroporphyrinogen decarboxylase: hemE (SAA6159_01762).
Step 7: Coproporphyrinogen III <=> Coproporphyrin III. Coproporphyrinogen III + 3 Oxygen <=> Coproporphyrin III + 3 Hydrogen peroxide (R04178, EC 1.3.3.15). Catalysed by protoporphyrinogen/coproporphyrinogen III oxidase: hemY (SAA6159_01760).
Step 8: Coproporphyrin III <=> Fe-coproporphyrin III. Fe-coproporphyrin III + 2 H+ <=> Coproporphyrin III + Fe2+ (R11329, EC 4.99.1.9). Catalysed by protoporphyrin/coproporphyrin ferrochelatase: hemH (SAA6159_01761).
Step 9: Fe-coproporphyrin III <=> Heme. Fe-coproporphyrin III + 2 Hydrogen peroxide <=> Heme + 2 CO2 + 4 H2O (R11522, EC 1.3.98.5). Catalysed by hydrogen peroxide-dependent heme synthase: SAA6159_00540.

Reaction sequence 13
Step 1: ADP <=> dADP. dADP + Thioredoxin disulfide + H2O <=> Thioredoxin + ADP (R02017, EC 1.17.4.1). Catalysed by ribonucleoside-diphosphate reductase alpha chain: nrdE (SAA6159_00686); ribonucleoside-diphosphate reductase beta chain: nrdF (SAA6159_00687).
Step 2: dADP <=> dATP. ATP + dADP <=> ADP + dATP (R01137, EC 2.7.4.6). Catalysed by nucleoside-diphosphate kinase: ndk (SAA6159_01333).
Step 3: New starting compound: GDP <=> dGDP. dGDP + Thioredoxin disulfide + H2O <=> GDP + Thioredoxin (R02019, EC 1.17.4.1). Catalysed by ribonucleoside-diphosphate reductase alpha chain: nrdE; ribonucleoside-diphosphate reductase beta chain: nrdF.
Step 4: dGDP <=> dGTP. ATP + dGDP <=> ADP + dGTP (R01857, EC 2.7.4.6). Catalysed by nucleoside-diphosphate kinase: ndk.
Step 5: New starting compound: CDP <=> dCDP. dCDP + Thioredoxin disulfide + H2O <=> Thioredoxin + CDP (R02024, EC 1.17.4.1). Catalysed by ribonucleoside-diphosphate reductase alpha chain: nrdE; ribonucleoside-diphosphate reductase beta chain: nrdF.
Step 6: dCDP <=> dCTP. ATP + dCDP <=> ADP + dCTP (R02326, EC 2.7.4.6). Catalysed by nucleoside-diphosphate kinase: ndk.
Step 7: New starting compound: UDP <=> dUDP. dUDP + Thioredoxin disulfide + H2O <=> Thioredoxin + UDP (R02018, EC 1.17.4.1). Catalysed by ribonucleoside-diphosphate reductase alpha chain: nrdE; ribonucleoside-diphosphate reductase beta chain: nrdF.
Step 8: dUDP <=> dUTP. ATP + dUDP <=> ADP + dUTP (R02331, EC 2.7.4.6). Catalysed by nucleoside-diphosphate kinase: ndk.

Reaction sequence 14
Step 1: GTP <=> Formamidopyrimidine nucleoside triphosphate. Reaction R00428 (folE2), as in step 1 of reaction sequence 3.
Step 2: Formamidopyrimidine nucleoside triphosphate <=> 2,5-Diaminopyrimidine nucleoside triphosphate. Reaction R05046 (folE2), as in step 2 of reaction sequence 3.
Step 3: 2,5-Diaminopyrimidine nucleoside triphosphate <=> 2,5-Diamino-6-(5'-triphosphoryl-3',4'-trihydroxy-2'-oxopentyl)-amino-4-oxopyrimidine. Reaction R05048 (folE2), as in step 3 of reaction sequence 3.
Step 4: 2,5-Diamino-6-(5'-triphosphoryl-3',4'-trihydroxy-2'-oxopentyl)-amino-4-oxopyrimidine <=> 7,8-Dihydroneopterin 3'-triphosphate. Reaction R04639 (folE2), as in step 4 of reaction sequence 3.
Step 5: 7,8-Dihydroneopterin 3'-triphosphate <=> 6-Carboxy-5,6,7,8-tetrahydropterin. 7,8-Dihydroneopterin 3'-triphosphate + H2O <=> 6-Carboxy-5,6,7,8-tetrahydropterin + Acetaldehyde + Triphosphate (R09959, EC 4.1.2.50). Catalysed by 6-pyruvoyltetrahydropterin/6-carboxytetrahydropterin synthase: queD (SAA6159_00666).
Step 6: 6-Carboxy-5,6,7,8-tetrahydropterin <=> 7-Carboxy-7-carbaguanine. 6-Carboxy-5,6,7,8-tetrahydropterin <=> 7-Carboxy-7-carbaguanine + Ammonia (R10002, EC 4.3.99.3). Catalysed by 7-carboxy-7-deazaguanine synthase: queE (SAA6159_00665).
Step 7: 7-Carboxy-7-carbaguanine <=> 7-Cyano-7-carbaguanine. 2 ATP + Ammonia + 7-Carboxy-7-carbaguanine <=> 2 AMP + 2 Diphosphate + 7-Cyano-7-carbaguanine (R09978, EC 6.3.4.20). Catalysed by 7-cyano-7-deazaguanine synthase: queC (SAA6159_00667).
Step 8: 7-Cyano-7-carbaguanine <=> 7-Aminomethyl-7-carbaguanine. 7-Aminomethyl-7-carbaguanine + 2 NADP+ <=> 7-Cyano-7-carbaguanine + 2 NADPH + 2 H+ (R07605, EC 1.7.1.13). Catalysed by 7-cyano-7-deazaguanine reductase: queF (SAA6159_00683).

Reaction sequence 15
Step 1: Phosphoenolpyruvate + D-Erythrose 4-phosphate <=> 2-Dehydro-3-deoxy-D-arabino-heptonate 7-phosphate. Phosphoenolpyruvate + D-Erythrose 4-phosphate + H2O <=> 2-Dehydro-3-deoxy-D-arabino-heptonate 7-phosphate + Orthophosphate (R01826, EC 2.5.1.54). Catalysed by 3-deoxy-7-phosphoheptulonate synthase / chorismate mutase: SAA6159_01660.
Step 2: 2-Dehydro-3-deoxy-D-arabino-heptonate 7-phosphate <=> 3-Dehydroquinate. 2-Dehydro-3-deoxy-D-arabino-heptonate 7-phosphate <=> 3-Dehydroquinate + Orthophosphate (R03083, EC 4.2.3.4). Catalysed by 3-dehydroquinate synthase: aroB (SAA6159_01330).
Step 3: 3-Dehydroquinate <=> 3-Dehydroshikimate. 3-Dehydroquinate <=> 3-Dehydroshikimate + H2O (R03084, EC 4.2.1.10). Catalysed by 3-dehydroquinate dehydratase I: aroD (SAA6159_00760).
Step 4: 3-Dehydroshikimate <=> Shikimate. Shikimate + NADP+ <=> 3-Dehydroshikimate + NADPH + H+ (R02413, EC 1.1.1.25). Catalysed by shikimate dehydrogenase: aroE (SAA6159_01531).
Step 5: Shikimate <=> Shikimate 3-phosphate. ATP + Shikimate <=> ADP + Shikimate 3-phosphate (R02412, EC 2.7.1.71). Catalysed by shikimate kinase: SAA6159_01473.
Step 6: Shikimate 3-phosphate <=> 5-O-(1-Carboxyvinyl)-3-phosphoshikimate. Phosphoenolpyruvate + Shikimate 3-phosphate <=> Orthophosphate + 5-O-(1-Carboxyvinyl)-3-phosphoshikimate (R03460, EC 2.5.1.19). Catalysed by 3-phosphoshikimate 1-carboxyvinyltransferase: aroA (SAA6159_01329).
Step 7: 5-O-(1-Carboxyvinyl)-3-phosphoshikimate <=> Chorismate. 5-O-(1-Carboxyvinyl)-3-phosphoshikimate <=> Chorismate + Orthophosphate (R01714, EC 4.2.3.5). Catalysed by chorismate synthase: aroC (SAA6159_01331).

Reaction sequence 16
Step 1: L-Serine <=> O-Phospho-L-serine. ATP + L-Serine <=> ADP + O-Phospho-L-serine (R12344, EC 2.7.1.225). Catalysed by L-serine kinase (ATP) / ParB family transcriptional regulator, heme-responsive regulator: sbnI (SAA6159_00107).
Step 2: O-Phospho-L-serine <=> N-[(2S)-2-Amino-2-carboxyethyl]-L-glutamate. O-Phospho-L-serine + L-Glutamate <=> N-[(2S)-2-Amino-2-carboxyethyl]-L-glutamate + Orthophosphate (R11705, EC 2.5.1.140). Catalysed by N-(2-amino-2-carboxyethyl)-L-glutamate synthase: sbnA (SAA6159_00099).
Step 3: N-[(2S)-2-Amino-2-carboxyethyl]-L-glutamate <=> L-2,3-Diaminopropanoate. N-[(2S)-2-Amino-2-carboxyethyl]-L-glutamate + NAD+ + H2O <=> 2-Oxoglutarate + L-2,3-Diaminopropanoate + NADH + H+ (R11655, EC 1.5.1.51). Catalysed by N-[(2S)-2-amino-2-carboxyethyl]-L-glutamate dehydrogenase: sbnB (SAA6159_00100).
Step 4: L-2,3-Diaminopropanoate + Citrate <=> 2-[(L-Alanin-3-ylcarbamoyl)methyl]-2-hydroxybutanedioate. ATP + L-2,3-Diaminopropanoate + Citrate <=> AMP + Diphosphate + 2-[(L-Alanin-3-ylcarbamoyl)methyl]-2-hydroxybutanedioate (R12308, EC 6.3.2.54). Catalysed by L-2,3-diaminopropanoate---citrate ligase: sbnE (SAA6159_00103).
Step 5: 2-[(L-Alanin-3-ylcarbamoyl)methyl]-2-hydroxybutanedioate <=> 2-[(2-Aminoethylcarbamoyl)methyl]-2-hydroxybutanedioate. 2-[(L-Alanin-3-ylcarbamoyl)methyl]-2-hydroxybutanedioate <=> 2-[(2-Aminoethylcarbamoyl)methyl]-2-hydroxybutanedioate + CO2 (R12309, EC 4.1.1.117). Catalysed by 2-[(L-alanin-3-ylcarbamoyl)methyl]-2-hydroxybutanedioate decarboxylase: sbnH (SAA6159_00106).
Step 6: 2-[(2-Aminoethylcarbamoyl)methyl]-2-hydroxybutanedioate <=> 2-[(L-Alanin-3-ylcarbamoyl)methyl]-3-(2-aminoethylcarbamoyl)-2-hydroxypropanoate. ATP + 2-[(2-Aminoethylcarbamoyl)methyl]-2-hydroxybutanedioate + L-2,3-Diaminopropanoate <=> AMP + Diphosphate + 2-[(L-Alanin-3-ylcarbamoyl)methyl]-3-(2-aminoethylcarbamoyl)-2-hydroxypropanoate (R12311, EC 6.3.2.55). Catalysed by 2-[(L-alanin-3-ylcarbamoyl)methyl]-3-(2-aminoethylcarbamoyl)-2-hydroxypropanoate/diaminobutyryl-citryl-ethanolamine synthase: sbnF (SAA6159_00104).
Step 7: 2-[(L-Alanin-3-ylcarbamoyl)methyl]-3-(2-aminoethylcarbamoyl)-2-hydroxypropanoate <=> Staphyloferrin B. ATP + 2-[(L-Alanin-3-ylcarbamoyl)methyl]-3-(2-aminoethylcarbamoyl)-2-hydroxypropanoate + 2-Oxoglutarate <=> AMP + Diphosphate + Staphyloferrin B (R12312, EC 6.3.2.56). Catalysed by staphyloferrin B/achromobactin synthase: sbnC (SAA6159_00101).

Reaction sequence 17
Step 1: D-Fructose 6-phosphate <=> D-Glucosamine 6-phosphate. L-Glutamine + D-Fructose 6-phosphate <=> L-Glutamate + D-Glucosamine 6-phosphate (R00768, EC 2.6.1.16). Catalysed by glutamine---fructose-6-phosphate transaminase (isomerizing): glmS (SAA6159_02064).
Step 2: D-Glucosamine 6-phosphate <=> alpha-D-Glucosamine 1-phosphate. alpha-D-Glucosamine 1-phosphate <=> D-Glucosamine 6-phosphate (R02060, EC 5.4.2.10). Catalysed by phosphoglucosamine mutase: glmM (SAA6159_02070).
Step 3: alpha-D-Glucosamine 1-phosphate <=> N-Acetyl-alpha-D-glucosamine 1-phosphate. Acetyl-CoA + alpha-D-Glucosamine 1-phosphate <=> CoA + N-Acetyl-alpha-D-glucosamine 1-phosphate (R05332, EC 2.3.1.157). Catalysed by bifunctional UDP-N-acetylglucosamine pyrophosphorylase / glucosamine-1-phosphate N-acetyltransferase: glmU (SAA6159_00450).
Step 4: N-Acetyl-alpha-D-glucosamine 1-phosphate <=> UDP-N-acetyl-alpha-D-glucosamine. UTP + N-Acetyl-alpha-D-glucosamine 1-phosphate <=> Diphosphate + UDP-N-acetyl-alpha-D-glucosamine (R00416, EC 2.7.7.23). Catalysed by bifunctional UDP-N-acetylglucosamine pyrophosphorylase / glucosamine-1-phosphate N-acetyltransferase: glmU.
Step 5: UDP-N-acetyl-alpha-D-glucosamine <=> UDP-N-acetyl-3-(1-carboxyvinyl)-D-glucosamine. Phosphoenolpyruvate + UDP-N-acetyl-alpha-D-glucosamine <=> UDP-N-acetyl-3-(1-carboxyvinyl)-D-glucosamine + Orthophosphate (R00660, EC 2.5.1.7). Catalysed by UDP-N-acetylglucosamine 1-carboxyvinyltransferase: murA (SAA6159_02013), SAA6159_02038.
Step 6: UDP-N-acetyl-3-(1-carboxyvinyl)-D-glucosamine <=> UDP-N-acetylmuramate. UDP-N-acetylmuramate + NAD+ <=> UDP-N-acetyl-3-(1-carboxyvinyl)-D-glucosamine + NADH + H+ (R03191, EC 1.3.1.98). Catalysed by UDP-N-acetylmuramate dehydrogenase: murB (SAA6159_00693). Alternatively: UDP-N-acetylmuramate + NADP+ <=> UDP-N-acetyl-3-(1-carboxyvinyl)-D-glucosamine + NADPH + H+ (R03192, EC 1.3.1.98). Catalysed by UDP-N-acetylmuramate dehydrogenase: murB.

Reaction sequence 18
Step 1: IMP <=> Xanthosine 5'-phosphate. IMP + NAD+ + H2O <=> Xanthosine 5'-phosphate + NADH + H+ (R01130, EC 1.1.1.205). Catalysed by IMP dehydrogenase: guaB (SAA6159_00364).
Step 2: Xanthosine 5'-phosphate <=> GMP. ATP + Xanthosine 5'-phosphate + Ammonia <=> AMP + Diphosphate + GMP (R01230, EC 6.3.5.2). Catalysed by GMP synthase (glutamine-hydrolysing): guaA (SAA6159_00365). Alternatively: ATP + Xanthosine 5'-phosphate + L-Glutamine + H2O <=> AMP + Diphosphate + GMP + L-Glutamate (R01231, EC 6.3.5.2). Catalysed by GMP synthase (glutamine-hydrolysing): guaA.
Step 3: GMP <=> GDP. ATP + GMP <=> ADP + GDP (R00332, EC 2.7.4.8). Catalysed by guanylate kinase: gmk (SAA6159_01062).
Step 4: GDP <=> GTP. ATP + GDP <=> ADP + GTP (R00330, EC 2.7.4.6). Catalysed by nucleoside-diphosphate kinase: ndk.

Reaction sequence 19
Step 1: UMP <=> UDP. ATP + UMP <=> ADP + UDP (R00158, EC 2.7.4.22). Catalysed by uridylate kinase: pyrH (SAA6159_01113).
Step 2: UDP <=> UTP. ATP + UDP <=> ADP + UTP (R00156, EC 2.7.4.6). Catalysed by nucleoside-diphosphate kinase: ndk.
Step 3: UTP <=> CTP. ATP + UTP + Ammonia <=> ADP + Orthophosphate + CTP (R00571, EC 6.3.4.2). Catalysed by CTP synthase: SAA6159_02041. Alternatively: ATP + UTP + L-Glutamine + H2O <=> ADP + Orthophosphate + CTP + L-Glutamate (R00573, EC 6.3.4.2). Catalysed by CTP synthase: SAA6159_02041.
Step 4: CTP <=> CDP. ATP + CDP <=> ADP + CTP (R00570, EC 2.7.4.6). Catalysed by nucleoside-diphosphate kinase: ndk.

Reaction sequence 20
Step 1: L-Valine <=> 3-Methyl-2-oxobutanoic acid. Reaction R01214 (SAA6159_00508), as in step 5 of reaction sequence 5.
Step 2: 3-Methyl-2-oxobutanoic acid <=> 2-Dehydropantoate. 5,10-Methylenetetrahydrofolate + 3-Methyl-2-oxobutanoic acid + H2O <=> Tetrahydrofolate + 2-Dehydropantoate (R01226, EC 2.1.2.11). Catalysed by 3-methyl-2-oxobutanoate hydroxymethyltransferase: panB (SAA6159_02495).
Step 3: 2-Dehydropantoate <=> (R)-Pantoate. (R)-Pantoate + NADP+ <=> 2-Dehydropantoate + NADPH + H+ (R02472, EC 1.1.1.169). Catalysed by 2-dehydropantoate 2-reductase: SAA6159_02341, SAA6159_02496.
Step 4: New starting compound: L-Aspartate <=> beta-Alanine. L-Aspartate <=> beta-Alanine + CO2 (R00489, EC 4.1.1.11). Catalysed by aspartate 1-decarboxylase: SAA6159_02493.
Step 5: (R)-Pantoate + beta-Alanine <=> Pantothenate. ATP + (R)-Pantoate + beta-Alanine <=> AMP + Diphosphate + Pantothenate (R02473, EC 6.3.2.1). Catalysed by pantoate--beta-alanine ligase: panC (SAA6159_02494).

Reaction sequence 21
Step 1: Pantothenate <=> D-4'-Phosphopantothenate. ATP + Pantothenate <=> ADP + D-4'-Phosphopantothenate (R03018, EC 2.7.1.33). Catalysed by type II pantothenate kinase: coaW (SAA6159_02044).
Step 2: D-4'-Phosphopantothenate <=> (R)-4'-Phosphopantothenoyl-L-cysteine. CTP + D-4'-Phosphopantothenate + L-Cysteine <=> CMP + Diphosphate + (R)-4'-Phosphopantothenoyl-L-cysteine (R04231, EC 6.3.2.5). Catalysed by phosphopantothenoylcysteine decarboxylase / phosphopantothenate---cysteine ligase: coaBC (SAA6159_01064).
Step 3: (R)-4'-Phosphopantothenoyl-L-cysteine <=> Pantetheine 4'-phosphate. (R)-4'-Phosphopantothenoyl-L-cysteine <=> Pantetheine 4'-phosphate + CO2 (R03269, EC 4.1.1.36). Catalysed by phosphopantothenoylcysteine decarboxylase / phosphopantothenate---cysteine ligase: coaBC.
Step 4: Pantetheine 4'-phosphate <=> Dephospho-CoA. ATP + Pantetheine 4'-phosphate <=> Diphosphate + Dephospho-CoA (R03035, EC 2.7.7.3). Catalysed by pantetheine-phosphate adenylyltransferase: coaD (SAA6159_00979).
Step 5: Dephospho-CoA <=> CoA. ATP + Dephospho-CoA <=> ADP + CoA (R00130, EC 2.7.1.24). Catalysed by dephospho-CoA kinase: coaE (SAA6159_01612).

Reaction sequence 22
Step 1: Pimeloyl-[acyl-carrier protein] <=> 8-Amino-7-oxononanoate. Pimeloyl-[acyl-carrier protein] + L-Alanine <=> 8-Amino-7-oxononanoate + Acyl-carrier protein + CO2 (R10124, EC 2.3.1.47). Catalysed by 8-amino-7-oxononanoate synthase: SAA6159_02325.
Step 2: New starting compound: Pimeloyl-CoA <=> 8-Amino-7-oxononanoate. Pimeloyl-CoA + L-Alanine <=> 8-Amino-7-oxononanoate + CoA + CO2 (R03210, EC 2.3.1.47). Catalysed by 8-amino-7-oxononanoate synthase: SAA6159_02325.
Step 3: 8-Amino-7-oxononanoate <=> 7,8-Diaminononanoate. S-Adenosyl-L-methionine + 8-Amino-7-oxononanoate <=> S-Adenosyl-4-methylthio-2-oxobutanoate + 7,8-Diaminononanoate (R03231, EC 2.6.1.62). Catalysed by adenosylmethionine---8-amino-7-oxononanoate aminotransferase: bioA (SAA6159_02327).
Step 4: 7,8-Diaminononanoate <=> Dethiobiotin. ATP + 7,8-Diaminononanoate + CO2 <=> ADP + Orthophosphate + Dethiobiotin (R03182, EC 6.3.3.3). Catalysed by dethiobiotin synthetase: bioD (SAA6159_02328).
Step 5: Dethiobiotin <=> Biotin. Dethiobiotin + Sulfur donor + 2 S-Adenosyl-L-methionine + 2 e- + 2 H+ <=> Biotin + 2 L-Methionine + 2 5'-Deoxyadenosine (R01078, EC 2.8.1.6). Catalysed by biotin synthase: bioB (SAA6159_02326).

Reaction sequence 23
Step 1: GTP <=> (8S)-3',8-Cyclo-7,8-dihydroguanosine 5'-triphosphate. GTP + S-Adenosyl-L-methionine + Reduced acceptor <=> (8S)-3',8-Cyclo-7,8-dihydroguanosine 5'-triphosphate + 5'-Deoxyadenosine + L-Methionine + Acceptor (R09394, EC 4.1.99.22). Catalysed by GTP 3',8-cyclase: moaA (SAA6159_02173).
Step 2: (8S)-3',8-Cyclo-7,8-dihydroguanosine 5'-triphosphate <=> Precursor Z. (8S)-3',8-Cyclo-7,8-dihydroguanosine 5'-triphosphate + H2O <=> Precursor Z + Diphosphate (R11372, EC 4.6.1.17). Catalysed by cyclic pyranopterin monophosphate synthase: moaC (SAA6159_02179).
Step 3: Precursor Z <=> Molybdopterin. Precursor Z + 2 Thiocarboxy-[sulfur-carrier protein] <=> Molybdopterin + 2 Sulfur-carrier protein (R09395, EC 2.8.1.12). Catalysed by molybdopterin synthase catalytic subunit: SAA6159_02176.
Step 4: Molybdopterin <=> Adenylated molybdopterin. ATP + Molybdopterin <=> Diphosphate + Adenylated molybdopterin (R09726, EC 2.7.7.75). Catalysed by molybdopterin adenylyltransferase: SAA6159_02180.
Step 5: Adenylated molybdopterin <=> Molybdoenzyme molybdenum cofactor. Adenylated molybdopterin + Molybdate <=> Molybdoenzyme molybdenum cofactor + AMP + H2O (R09735, EC 2.10.1.1). Catalysed by molybdopterin molybdotransferase: SAA6159_02178.

Reaction sequence 24
Step 1: trans,trans-Farnesyl diphosphate <=> Presqualene diphosphate. 2 trans,trans-Farnesyl diphosphate <=> Diphosphate + Presqualene diphosphate (R00702, EC 2.5.1.96). Catalysed by 4,4'-diapophytoene synthase: SAA6159_02458.
Step 2: Presqualene diphosphate <=> 4,4'-Diapophytoene. Presqualene diphosphate <=> 4,4'-Diapophytoene + Diphosphate (R09793, EC 2.5.1.96). Catalysed by 4,4'-diapophytoene synthase: SAA6159_02458.
Step 3: 4,4'-Diapophytoene <=> 4,4'-Diaponeurosporene. 4,4'-Diapophytoene + 3 FAD <=> 4,4'-Diaponeurosporene + 3 FADH2 (R07653, EC 1.3.8.2). Catalysed by 4,4'-diapophytoene desaturase: SAA6159_02457.
Step 4: 4,4'-Diaponeurosporene <=> 4,4'-Diaponeurosporen-4-al. 4,4'-Diaponeurosporene + 2 Reduced acceptor + 2 Oxygen <=> 4,4'-Diaponeurosporen-4-al + 2 Acceptor + 3 H2O (R09727, EC 1.14.99.44). Catalysed by diapolycopene oxygenase: SAA6159_02460.
Step 5: 4,4'-Diaponeurosporen-4-al <=> 4,4'-Diaponeurosporenic acid. 4,4'-Diaponeurosporen-4-al + Reduced acceptor + Oxygen <=> 4,4'-Diaponeurosporenic acid + Acceptor + H2O (R09728, EC 1.2.99.-). Catalysed by 4,4'-diapolycopenoate synthase / 4,4'-diaponeurosporenal dehydrogenase: SAA6159_01852; diapolycopene oxygenase: SAA6159_02460.
Step 6: 4,4'-Diaponeurosporenic acid <=> Glucosyl-4,4'-diaponeurosporenoate (R07655, EC 2.4.1.-). Catalysed by 4,4'-diaponeurosporenoate glycosyltransferase: crtQ (SAA6159_02459).
Step 7: Glucosyl-4,4'-diaponeurosporenoate <=> Staphyloxanthin (R07656, EC 2.3.1.-). Catalysed by glycosyl-4,4'-diaponeurosporenoate acyltransferase: crtO (SAA6159_02461).

Reaction sequence 25
Step 1: IMP <=> N6-(1,2-Dicarboxyethyl)-AMP. GTP + IMP + L-Aspartate <=> GDP + Orthophosphate + N6-(1,2-Dicarboxyethyl)-AMP (R01135, EC 6.3.4.4). Catalysed by adenylosuccinate synthase: SAA6159_00017.
Step 2: N6-(1,2-Dicarboxyethyl)-AMP <=> AMP. N6-(1,2-Dicarboxyethyl)-AMP <=> Fumarate + AMP (R01083, EC 4.3.2.2). Catalysed by adenylosuccinate lyase: purB.
Step 3: AMP <=> ADP. ATP + AMP <=> 2 ADP (R00127, EC 2.7.4.3). Catalysed by adenylate kinase: SAA6159_02136.
Step 4: ADP <=> ATP. ATP + NDP <=> ADP + Nucleoside triphosphate (R00331, EC 2.7.4.6). Catalysed by nucleoside-diphosphate kinase: ndk.

Reaction sequence 26
Step 1: Tetrahydrofolate <=> 5,10-Methylenetetrahydrofolate. 5,10-Methylenetetrahydrofolate + Glycine + H2O <=> Tetrahydrofolate + L-Serine (R00945, EC 2.1.2.1). Catalysed by glycine hydroxymethyltransferase: SAA6159_02027.
Step 2: 5,10-Methylenetetrahydrofolate <=> 5,10-Methenyltetrahydrofolate. 5,10-Methylenetetrahydrofolate + NADP+ <=> 5,10-Methenyltetrahydrofolate + NADPH (R01220, EC 1.5.1.5). Catalysed by methylenetetrahydrofolate dehydrogenase (NADP+) / methenyltetrahydrofolate cyclohydrolase: folD (SAA6159_00919).
Step 3: 5,10-Methenyltetrahydrofolate <=> 10-Formyltetrahydrofolate. 5,10-Methenyltetrahydrofolate + H2O <=> 10-Formyltetrahydrofolate + H+ (R01655, EC 3.5.4.9). Catalysed by methylenetetrahydrofolate dehydrogenase (NADP+) / methenyltetrahydrofolate cyclohydrolase: folD.
Step 4: 10-Formyltetrahydrofolate <=> Tetrahydrofolate. Tetrahydrofolate + Formate + ATP <=> ADP + Orthophosphate + 10-Formyltetrahydrofolate (R00943, EC 6.3.4.3). Catalysed by formate--tetrahydrofolate ligase: SAA6159_01655.

Reaction sequence 27
Step 1: D-Ribulose 5-phosphate + Formaldehyde <=> D-arabino-Hex-3-ulose 6-phosphate (R05338, EC 4.1.2.43). Catalysed by 3-hexulose-6-phosphate synthase: hxlA (SAA6159_00524).
Step 2: D-arabino-Hex-3-ulose 6-phosphate <=> D-Fructose 6-phosphate (R05339, EC 5.3.1.27). Catalysed by 6-phospho-3-hexuloisomerase: hxlB (SAA6159_00525).
Step 3: D-Fructose 6-phosphate <=> D-Fructose 1,6-bisphosphate. Reaction R00756 (pfkA), as in step 3 of reaction sequence 7.
Step 4: D-Fructose 1,6-bisphosphate <=> D-Glyceraldehyde 3-phosphate. Reaction R01068 (SAA6159_02502, SAA6159_02039), as in step 4 of reaction sequence 7.

Reaction sequence 28 (genes listed for only part of it)
Step 1: L-Histidine <=> Urocanate. L-Histidine <=> Urocanate + Ammonia (R01168, EC 4.3.1.3). Catalysed by histidine ammonia-lyase: hutH (SAA6159_00008).
Step 2: Urocanate <=> 4-Imidazolone-5-propanoate. 4-Imidazolone-5-propanoate <=> Urocanate + H2O (R02914, EC 4.2.1.49). Catalysed by urocanate hydratase: hutU (SAA6159_02236).
Step 3: 4-Imidazolone-5-propanoate <=> N-Formimino-L-glutamate. 4-Imidazolone-5-propanoate + H2O <=> N-Formimino-L-glutamate (R02288, EC 3.5.2.7). Catalysed by imidazolonepropionase: hutI (SAA6159_02235).
Step 4: N-Formimino-L-glutamate <=> N-Formyl-L-glutamate. Reaction R02286. No gene is listed for this step.
Step 5: N-Formyl-L-glutamate <=> L-Glutamate. Reaction R00525. No gene is listed for this step.
* Alternative to steps 4-5: N-Formimino-L-glutamate <=> L-Glutamate. N-Formimino-L-glutamate + H2O <=> L-Glutamate + Formamide (R02285, EC 3.5.3.8). Catalysed by formiminoglutamase: hutG (SAA6159_02238).

Reaction sequence 29
Step 1: Glycine + Lipoylprotein <=> [Protein]-S8-aminomethyldihydrolipoyllysine + CO2 (R03425, EC 1.4.4.2). Catalysed by glycine cleavage system P protein (glycine dehydrogenase) subunit 1: gcvPA (SAA6159_01471); glycine cleavage system P protein (glycine dehydrogenase) subunit 2: gcvPB (SAA6159_01470).
Step 2: [Protein]-S8-aminomethyldihydrolipoyllysine + Tetrahydrofolate <=> Dihydrolipoylprotein + 5,10-Methylenetetrahydrofolate + Ammonia (R04125, EC 2.1.2.10). Catalysed by glycine cleavage system T protein (aminomethyltransferase): gcvT (SAA6159_01472).
Step 3: Dihydrolipoylprotein <=> Lipoylprotein. Dihydrolipoylprotein + NAD+ <=> Lipoylprotein + NADH + H+ (R03815, EC 1.8.1.4). Catalysed by dihydrolipoyl dehydrogenase: lpdA.
Step 4: From the substrate of step 2: Glycine + Tetrahydrofolate <=> Ammonia + 5,10-Methylenetetrahydrofolate. Glycine + Tetrahydrofolate + NAD+ <=> 5,10-Methylenetetrahydrofolate + Ammonia + CO2 + NADH + H+ (R01221, EC 1.4.1.27). Catalysed by glycine cleavage system P protein (glycine dehydrogenase) subunit 1: gcvPA; glycine cleavage system P protein (glycine dehydrogenase) subunit 2: gcvPB; dihydrolipoyl dehydrogenase: lpdA; glycine cleavage system T protein (aminomethyltransferase): gcvT; glycine cleavage system H protein: gcvH (SAA6159_00764).

Reaction sequence 30
Step 1: 3-Methyl-2-oxobutanoic acid + Acetyl-CoA <=> alpha-Isopropylmalate. alpha-Isopropylmalate + CoA <=> Acetyl-CoA + 3-Methyl-2-oxobutanoic acid + H2O (R01213, EC 2.3.3.13). Catalysed by 2-isopropylmalate synthase: SAA6159_01970.
Step 2: alpha-Isopropylmalate => (2R,3S)-3-Isopropylmalate. alpha-Isopropylmalate <=> 2-Isopropylmaleate + H2O (R03968, EC 4.2.1.33). Catalysed by 3-isopropylmalate/(R)-2-methylmalate dehydratase large subunit: leuC (SAA6159_01972); 3-isopropylmalate/(R)-2-methylmalate dehydratase small subunit: leuD (SAA6159_01973). Then: (2R,3S)-3-Isopropylmalate <=> 2-Isopropylmaleate + H2O (R04001, EC 4.2.1.33). Catalysed by 3-isopropylmalate/(R)-2-methylmalate dehydratase large subunit: leuC; 3-isopropylmalate/(R)-2-methylmalate dehydratase small subunit: leuD.
Step 3: (2R,3S)-3-Isopropylmalate <=> 4-Methyl-2-oxopentanoate. (2R,3S)-3-Isopropylmalate + NAD+ <=> (2S)-2-Isopropyl-3-oxosuccinate + NADH + H+ (R04426, EC 1.1.1.85). Catalysed by 3-isopropylmalate dehydrogenase: leuB (SAA6159_01971). Then: 4-Methyl-2-oxopentanoate + CO2 <=> (2S)-2-Isopropyl-3-oxosuccinate (R01652). Non-enzymatic.

Reaction sequence 31 (genes listed for only part of it)
Step 1: Acetyl-CoA <=> Malonyl-CoA. ATP + Acetyl-CoA + HCO3- <=> ADP + Orthophosphate + Malonyl-CoA (R00742, EC 6.4.1.2). Catalysed by acetyl-CoA carboxylase, biotin carboxylase subunit: accC (SAA6159_01462), SAA6159_01539; acetyl-CoA carboxylase carboxyl transferase subunit alpha: SAA6159_01623; acetyl-CoA carboxylase carboxyl transferase subunit beta: accD (SAA6159_01624); acetyl-CoA carboxylase biotin carboxyl carrier protein: accB (SAA6159_01463), SAA6159_01540.
Step 2: Malonyl-CoA <=> Malonyl-[acyl-carrier protein]. Malonyl-CoA + Acyl-carrier protein <=> CoA + Malonyl-[acyl-carrier protein] (R01626, EC 2.3.1.39). Catalysed by [acyl-carrier-protein] S-malonyltransferase: fabD (SAA6159_01083).
Step 3: From the substrate of step 1: Acetyl-CoA <=> Acetyl-[acyl-carrier protein]. Reaction R01624. No gene is listed for this step.
Step 4: Acetyl-[acyl-carrier protein] + Malonyl-[acyl-carrier protein] <=> Acetoacetyl-[acp]. Reaction R04355 (fabF), as in step 1 of reaction sequence 1.
* Alternative to steps 3-4: Acetyl-CoA + Malonyl-[acyl-carrier protein] <=> Acetoacetyl-[acp]. Acetyl-CoA + Malonyl-[acyl-carrier protein] <=> Acetoacetyl-[acp] + CoA + CO2 (R10707, EC 2.3.1.180). Catalysed by 3-oxoacyl-[acyl-carrier-protein] synthase III: SAA6159_00839.

Reaction sequence 32
Step 1: UDP-N-acetyl-alpha-D-glucosamine <=> UDP-2-acetamido-2,6-dideoxy-beta-L-arabino-hexos-4-ulose. UDP-N-acetyl-alpha-D-glucosamine <=> UDP-2-acetamido-2,6-dideoxy-beta-L-arabino-hexos-4-ulose + H2O (R09697, EC 4.2.1.115). Catalysed by UDP-N-acetylglucosamine 4,6-dehydratase: cap8E (SAA6159_00137).
Step 2: UDP-2-acetamido-2,6-dideoxy-beta-L-arabino-hexos-4-ulose <=> UDP-2-acetamido-2,6-dideoxy-beta-L-lyxo-4-hexulose (R12553, EC 1.1.1.367). Catalysed by UDP-2-acetamido-2,6-beta-L-arabino-hexul-4-ose reductase: cap8F (SAA6159_00138).

The pathway described above: Metabolic pathways - Staphylococcus aureus subsp. aureus JKD6159 (CA-MRSA)
KEGG pathway suj01100
